De Novo Triacylglycerol Biosynthesis TG(20:0/22:0/a-17:0) (SMP0101939, PW102979)

Organism: Mus musculus
Category: Metabolite Pathway / Metabolic
Propagated by homology from SMP0033877

Summary
A triglyceride (TG, triacylglycerol, TAG, or triacylglyceride) is an ester derived from glycerol and three fatty acids. Triglycerides are the main constituents of body fat in humans and other animals, as well as vegetable fat. They are also present in the blood to enable the bidirectional transference of adipose fat and blood glucose from the liver, and are a major component of human skin oils (Wikipedia). De novo biosynthesis of triglycerides is also known as the phosphatidic acid pathway, and it is mainly associated with the liver and adipose tissue. All membrane-localized enzymes are coloured dark green in the image. First, dihydroxyacetone phosphate (or glycerone phosphate) from glycolysis is used by the cytosolic enzyme glycerol-3-phosphate dehydrogenase [NAD(+)] to synthesize sn-glycerol 3-phosphate. Second, the mitochondrial outer membrane enzyme glycerol-3-phosphate acyltransferase esterifies an acyl-group to the sn-1 position of sn-glycerol 3-phosphate to form 1-acyl-sn-glycerol 3-phosphate (lysophosphatidic acid or LPA). The next three steps are localized to the endoplasmic reticulum membrane. The enzyme 1-acyl-sn-glycerol-3-phosphate acyltransferase converts LPA into phosphatidic acid (1,2-diacyl-sn-glycerol 3-phosphate) by esterifying an acyl-group to the sn-2 position of the glycerol backbone. Next, magnesium-dependent phosphatidate phosphatase catalyzes the conversion of phosphatidic acid into diacylglycerol. Last, the enzyme diacylglycerol O-acyltransferase synthesizes triacylglycerol from diacylglycerol and a fatty acyl-CoA.

Steps
1. NADH + Dihydroxyacetone phosphate + Hydrogen Ion => NAD + Glycerol 3-phosphate; catalyst: Glycerol-3-phosphate dehydrogenase [NAD(+)], cytoplasmic (Gpd1)
2. Eicosanoyl-CoA + Glycerol 3-phosphate => Coenzyme A + LPA(20:0/0:0); catalyst: Glycerol-3-phosphate acyltransferase 1, mitochondrial (Gpam)
3. Transport: LPA(20:0/0:0) [Mitochondrial Outer Membrane] => LPA(20:0/0:0) [Endoplasmic Reticulum Membrane]
4. LPA(20:0/0:0) + Docosanoyl-CoA => Coenzyme A + PA(20:0/22:0); catalyst: 1-acyl-sn-glycerol-3-phosphate acyltransferase beta (Agpat2)
5. Water + PA(20:0/22:0) => Phosphate + DG(20:0/22:0/0:0); catalyst: Phosphatidate phosphatase LPIN1 (Lpin1)
6. Anteisoheptadecanoyl-CoA + DG(20:0/22:0/0:0) => Coenzyme A + TG(20:0/22:0/a-17:0); catalyst: Diacylglycerol O-acyltransferase 1 (Dgat1)

Linked pathways
Glycolysis via Dihydroxyacetone phosphate

Proteins
Diacylglycerol O-acyltransferase 1 (Dgat1, Q9Z2A7); Glycerol-3-phosphate acyltransferase 1, mitochondrial (Gpam, Q61586); Phosphatidate phosphatase LPIN1 (Lpin1, Q91ZP3); 1-acyl-sn-glycerol-3-phosphate acyltransferase beta (Agpat2, Q8K3K7); Glycerol-3-phosphate dehydrogenase [NAD(+)], cytoplasmic (Gpd1, P13707)

Metabolites
Anteisoheptadecanoyl-CoA; Coenzyme A; DG(20:0/22:0/0:0); Dihydroxyacetone phosphate; Docosanoyl-CoA; Eicosanoyl-CoA; Glycerol 3-phosphate; Hydrogen Ion; LPA(20:0/0:0); NAD; NADH; PA(20:0/22:0); Phosphate; TG(20:0/22:0/a-17:0); Water

References
PMID 8944226, PMID 3027100, PMID 3755721, PMID 3015943, PMID 11792863, PMID 11138012, PMID 16141072